Cardiolipin Biosynthesis CL(a-13:0/a-25:0/i-22:0/i-12:0) (SMP0045228, PW046132)

Organism: Homo sapiens
Category: Disease

Summary:
Cardiolipin (CL) is an important component of the inner mitochondrial membrane where it constitutes about 20% of the total lipid composition. It is essential for the optimal function of numerous enzymes that are involved in mitochondrial energy metabolism. (Wikipedia) Cardiolipin biosynthesis occurs mainly in the mitochondria, but there also exists an alternative synthesis route for CDP-diacylglycerol that takes place in the endoplasmic reticulum. This second route may supplement this pathway. All membrane-localized enzymes are coloured dark green in the image. First, dihydroxyacetone phosphate (or glycerone phosphate) from glycolysis is used by the cytosolic enzyme glycerol-3-phosphate dehydrogenase [NAD(+)] to synthesize sn-glycerol 3-phosphate. Second, the mitochondrial outer membrane enzyme glycerol-3-phosphate acyltransferase esterifies an acyl-group to the sn-1 position of sn-glycerol 3-phosphate to form 1-acyl-sn-glycerol 3-phosphate (lysophosphatidic acid or LPA). Third, the enzyme 1-acyl-sn-glycerol-3-phosphate acyltransferase converts LPA into phosphatidic acid (PA or 1,2-diacyl-sn-glycerol 3-phosphate) by esterifying an acyl-group to the sn-2 position of the glycerol backbone. PA is then transferred to the inner mitochondrial membrane to continue cardiolipin synthesis. Fourth, magnesium-dependent phosphatidate cytidylyltransferase catalyzes the conversion of PA into CDP-diacylglycerol. Fifth, CDP-diacylglycerol--glycerol-3-phosphate 3-phosphatidyltransferase synthesizes phosphatidylglycerophosphate (PGP). Sixth, phosphatidylglycerophosphatase and protein-tyrosine phosphatase dephosphorylates PGP to form phosphatidylglycerol (PG). Last, cardiolipin synthase catalyzes the synthesis of cardiolipin by transferring a phosphatidyl group from a second CDP-diacylglycerol to PG. It requires a divalent metal cation cofactor. Newly synthesized cardiolipins undergo remodeling, a process carried out by the enzyme tafazzin. A mutated tafazzin gene disrupts this post-synthetic remodeling and causes Barth syndrome (BTHS), an X-linked human disease (PMID: 16973164). BTHS patients seem to lack acyl specificity and consequently, many potential cardiolipin species can exist (PMID: 16226238).

Proteins:
Phosphatidate cytidylyltransferase 2 (CDS2, O95674); Cardiolipin synthase (CRLS1, Q9UJA2); CDP-diacylglycerol--glycerol-3-phosphate 3-phosphatidyltransferase, mitochondrial (PGS1, Q32NB8); Glycerol-3-phosphate acyltransferase 1, mitochondrial (GPAM, Q9HCL2); Glycerol-3-phosphate dehydrogenase [NAD(+)], cytoplasmic (GPD1, P21695); Phosphatidylglycerophosphatase and protein-tyrosine phosphatase 1 (PTPMT1, Q8WUK0); 1-acyl-sn-glycerol-3-phosphate acyltransferase epsilon (AGPAT5, Q9NUQ2)

Metabolites:
Anteisopentacosanoyl-CoA; Anteisotridecanoyl-CoA; CDP-DG(a-13:0/a-25:0); CDP-DG(i-22:0/i-12:0); CL(a-13:0/a-25:0/i-22:0/i-12:0); Coenzyme A; Cytidine monophosphate; Cytidine triphosphate; Dihydroxyacetone phosphate; Glycerol 3-phosphate; Hydrogen Ion; LPA(a-13:0/0:0); NAD; NADH; PA(a-13:0/a-25:0); PG(a-13:0/a-25:0); PGP(a-13:0/a-25:0); Phosphate; Pyrophosphate; Water

Reactions and transport:
1. NADH + Dihydroxyacetone phosphate + Hydrogen Ion => NAD + Glycerol 3-phosphate; catalysed by Glycerol-3-phosphate dehydrogenase [NAD(+)], cytoplasmic (GPD1)
2. Anteisotridecanoyl-CoA + Glycerol 3-phosphate => Coenzyme A + LPA(a-13:0/0:0); catalysed by Glycerol-3-phosphate acyltransferase 1, mitochondrial (GPAM)
3. Anteisopentacosanoyl-CoA + LPA(a-13:0/0:0) => Coenzyme A + PA(a-13:0/a-25:0); catalysed by 1-acyl-sn-glycerol-3-phosphate acyltransferase epsilon (AGPAT5)
4. Cytidine triphosphate + PA(a-13:0/a-25:0) => CDP-DG(a-13:0/a-25:0) + Pyrophosphate; catalysed by Phosphatidate cytidylyltransferase 2 (CDS2); EC 2.7.7.41
5. CDP-DG(a-13:0/a-25:0) + Glycerol 3-phosphate => PGP(a-13:0/a-25:0) + Cytidine monophosphate; catalysed by CDP-diacylglycerol--glycerol-3-phosphate 3-phosphatidyltransferase, mitochondrial (PGS1); EC 2.7.8.5
6. PGP(a-13:0/a-25:0) + Water => PG(a-13:0/a-25:0) + Phosphate; catalysed by Phosphatidylglycerophosphatase and protein-tyrosine phosphatase 1 (PTPMT1)
7. PG(a-13:0/a-25:0) + CDP-DG(i-22:0/i-12:0) => CL(a-13:0/a-25:0/i-22:0/i-12:0) + Cytidine monophosphate; catalysed by Cardiolipin synthase (CRLS1)

Linked pathways:
Glycolysis via Dihydroxyacetone phosphate

References:
PMID 16678169, PMID 21173190, PMID 22409430, PMID 18238778, PMID 16460752, PMID 24549054, PMID 7772607, PMID 14702039, PMID 17974005